# Ethylbenzene degradation - Burkholderiales bacterium GJ-E10
KEGG pathway bbag00642
Organism: Burkholderiales bacterium GJ-E10 (Prokaryotes > Bacteria > Betaproteobacteria > unclassified Burkholderiales)
The steps and any description are KEGG's general ones. This genome's genes are matched to them by orthology.
Only part of this genome's gene assignments is listed here.
Class: Metabolism > Xenobiotics biodegradation and metabolism

## Reactions
- Benzoylacetyl-CoA => Acetyl-CoA + Benzoyl-CoA. Benzoylacetyl-CoA + CoA <=> Benzoyl-CoA + Acetyl-CoA (R05506, EC 2.3.1.16). Catalysed by acetyl-CoA acyltransferase: E1O_26210.
